A KEGG organism pathway
Organism: Kluyvera sp. CRP (Prokaryotes > Bacteria > Enterobacteria > Kluyvera) (part 3 of 3)
Projected from a reference pathway through KEGG orthologs, so not all of it need apply to this organism.

Further reactions
Phosphatidylcholine <=> (9Z,12Z,15Z)-Octadecatrienoic acid. Phosphatidylcholine + H2O <=> 2-Acyl-sn-glycero-3-phosphocholine + (9Z,12Z,15Z)-Octadecatrienoic acid (R07860, EC 3.1.1.32). Catalysed by phospholipase A1/A2: pldA.
ADP <=> ATP. ATP + NDP <=> ADP + Nucleoside triphosphate (R00331, EC 2.7.4.6). Catalysed by nucleoside-diphosphate kinase: ndk (K7B04_23235).
L-Glutamate 5-semialdehyde <=> L-Glutamyl 5-phosphate. L-Glutamate 5-semialdehyde + Orthophosphate + NADP+ <=> L-Glutamyl 5-phosphate + NADPH + H+ (R03313, EC 1.2.1.41). Catalysed by glutamate-5-semialdehyde dehydrogenase: proA (K7B04_00185).
N-Acetyl-L-glutamate 5-semialdehyde <=> N-Acetyl-L-glutamate 5-phosphate. N-Acetyl-L-glutamate 5-semialdehyde + Orthophosphate + NADP+ <=> N-Acetyl-L-glutamate 5-phosphate + NADPH + H+ (R03443, EC 1.2.1.38). Catalysed by N-acetyl-gamma-glutamyl-phosphate reductase: argC (K7B04_04330).
L-Ornithine <=> Putrescine. L-Ornithine <=> Putrescine + CO2 (R00670, EC 4.1.1.17). Catalysed by ornithine decarboxylase: K7B04_08925, speF (K7B04_12340).
N-Methylputrescine <=> 1-Methylpyrrolinium. N-Methylputrescine + Oxygen + H+ <=> 1-Methylpyrrolinium + Hydrogen peroxide + Ammonia (R04027, EC 1.4.3.21). Catalysed by primary-amine oxidase: tynA.
sn-Glycerol 3-phosphate <=> Glycerone phosphate. sn-Glycerol 3-phosphate + NAD+ <=> Glycerone phosphate + NADH + H+ (R00842, EC 1.1.1.94). Catalysed by glycerol-3-phosphate dehydrogenase (NAD(P)+): gpsA (K7B04_06195).
sn-Glycerol 3-phosphate <=> Glycerone phosphate. sn-Glycerol 3-phosphate + NADP+ <=> Glycerone phosphate + NADPH + H+ (R00844, EC 1.1.1.94). Catalysed by glycerol-3-phosphate dehydrogenase (NAD(P)+): gpsA.
sn-Glycerol 3-phosphate <=> Glycerone phosphate. sn-Glycerol 3-phosphate + FAD <=> Glycerone phosphate + FADH2 (R00848, EC 1.1.5.3). Catalysed by glycerol-3-phosphate dehydrogenase: glpD (K7B04_06955), glpA (K7B04_21830); glycerol-3-phosphate dehydrogenase subunit B: glpB (K7B04_21835); glycerol-3-phosphate dehydrogenase subunit C: glpC (K7B04_21840).
sn-Glycerol 3-phosphate <=> 1-Acyl-sn-glycerol 3-phosphate. sn-Glycerol 3-phosphate + Acyl-CoA <=> 1-Acyl-sn-glycerol 3-phosphate + CoA (R00851, EC 2.3.1.15). Catalysed by glycerol-3-phosphate O-acyltransferase: plsB (K7B04_03365).
sn-Glycerol 3-phosphate <=> 1-Acyl-sn-glycerol 3-phosphate. Acyl phosphate + sn-Glycerol 3-phosphate <=> 1-Acyl-sn-glycerol 3-phosphate + Orthophosphate (R12241, EC 2.3.1.275). Catalysed by acyl phosphate:glycerol-3-phosphate acyltransferase: plsY (K7B04_08525).
D-Ribulose 5-phosphate <=> D-Xylulose 5-phosphate (R01529, EC 5.1.3.1). Catalysed by ribulose-phosphate 3-epimerase: rpe (K7B04_07130).
2-Polyprenyl-6-methoxyphenol <=> 2-Polyprenyl-6-methoxy-1,4-benzoquinone. 2-Polyprenyl-6-methoxyphenol + Oxygen <=> 2-Polyprenyl-6-methoxy-1,4-benzoquinone + H2O (R08773, EC 1.14.13.-). Catalysed by 2-octaprenyl-6-methoxyphenol hydroxylase: ubiH.
2-Polyprenyl-6-methoxy-1,4-benzoquinone <=> 2-Polyprenyl-3-methyl-6-methoxy-1,4-benzoquinone. 2-Polyprenyl-6-methoxy-1,4-benzoquinone + S-Adenosyl-L-methionine <=> 2-Polyprenyl-3-methyl-6-methoxy-1,4-benzoquinone + S-Adenosyl-L-homocysteine (R08774). Catalysed by demethylmenaquinone methyltransferase / 2-methoxy-6-polyprenyl-1,4-benzoquinol methylase: ubiE.
2-Polyprenyl-3-methyl-6-methoxy-1,4-benzoquinone <=> 2-Polyprenyl-3-methyl-5-hydroxy-6-methoxy-1,4-benzoquinone. 2-Polyprenyl-3-methyl-6-methoxy-1,4-benzoquinone + Reduced acceptor + Oxygen <=> 2-Polyprenyl-3-methyl-5-hydroxy-6-methoxy-1,4-benzoquinone + Acceptor + H2O (R08775, EC 1.14.13.-). Catalysed by 3-demethoxyubiquinol 3-hydroxylase: ubiF.
D-Fructose 6-phosphate <=> D-Fructose 1,6-bisphosphate. ATP + D-Fructose 6-phosphate <=> ADP + D-Fructose 1,6-bisphosphate (R00756, EC 2.7.1.11). Catalysed by 6-phosphofructokinase 1: pfkA (K7B04_04515); 6-phosphofructokinase 2: pfkB (K7B04_18390).
D-Fructose 1,6-bisphosphate <=> Glycerone phosphate + D-Glyceraldehyde 3-phosphate (R01068, EC 4.1.2.13). Catalysed by fructose-bisphosphate aldolase, class II: fbaA (K7B04_09145); fructose-bisphosphate aldolase, class I: fbaB (K7B04_21210).
D-Glyceraldehyde 3-phosphate <=> Glycerone phosphate (R01015, EC 5.3.1.1). Catalysed by triosephosphate isomerase (TIM): tpiA (K7B04_05970).
D-Glyceraldehyde 3-phosphate <=> 3-Phospho-D-glyceroyl phosphate. D-Glyceraldehyde 3-phosphate + Orthophosphate + NAD+ <=> 3-Phospho-D-glyceroyl phosphate + NADH + H+ (R01061, EC 1.2.1.12). Catalysed by glyceraldehyde 3-phosphate dehydrogenase (phosphorylating): gapA (K7B04_15430), gap (K7B04_18105).
D-Glyceraldehyde 3-phosphate + D-Fructose 6-phosphate <=> D-Erythrose 4-phosphate + D-Xylulose 5-phosphate. D-Fructose 6-phosphate + D-Glyceraldehyde 3-phosphate <=> D-Erythrose 4-phosphate + D-Xylulose 5-phosphate (R01067, EC 2.2.1.1). Catalysed by transketolase: tkt (K7B04_09110), K7B04_13425, K7B04_13430, K7B04_22180, K7B04_22185.
D-Glyceraldehyde 3-phosphate + Sedoheptulose 7-phosphate <=> D-Xylulose 5-phosphate + D-Ribose 5-phosphate. Sedoheptulose 7-phosphate + D-Glyceraldehyde 3-phosphate <=> D-Ribose 5-phosphate + D-Xylulose 5-phosphate (R01641, EC 2.2.1.1). Catalysed by transketolase: tkt, K7B04_13425, K7B04_13430, K7B04_22180, K7B04_22185.
D-Ribose 5-phosphate <=> 5-Phospho-alpha-D-ribose 1-diphosphate. ATP + D-Ribose 5-phosphate <=> AMP + 5-Phospho-alpha-D-ribose 1-diphosphate (R01049, EC 2.7.6.1). Catalysed by ribose-phosphate pyrophosphokinase: prs (K7B04_18620).
D-Ribose 5-phosphate <=> D-Ribulose 5-phosphate (R01056, EC 5.3.1.6). Catalysed by ribose 5-phosphate isomerase A: rpiA (K7B04_09170).
D-Glyceraldehyde 3-phosphate + Sedoheptulose 7-phosphate <=> D-Erythrose 4-phosphate + D-Fructose 6-phosphate. Sedoheptulose 7-phosphate + D-Glyceraldehyde 3-phosphate <=> D-Erythrose 4-phosphate + D-Fructose 6-phosphate (R08575, EC 2.2.1.2). Catalysed by transaldolase: tal (K7B04_01485).
D-Fructose 6-phosphate <=> D-Fructose 1,6-bisphosphate. D-Fructose 1,6-bisphosphate + H2O <=> D-Fructose 6-phosphate + Orthophosphate (R00762, EC 3.1.3.11). Catalysed by fructose-1,6-bisphosphatase II: glpX (K7B04_05990); fructose-1,6-bisphosphatase I: fbp (K7B04_02420).
L-2-Aminoadipate <=> 2-Oxoadipate. L-2-Aminoadipate + 2-Oxoglutarate <=> 2-Oxoadipate + L-Glutamate (R01939, EC 2.6.1.39). Catalysed by 2-aminoadipate transaminase: K7B04_08820.
2-Oxoadipate <=> Glutaryl-CoA. 2-Oxoadipate + CoA + NAD+ <=> Glutaryl-CoA + CO2 + NADH + H+ (R01933, EC 1.2.1.-). Catalysed by dihydrolipoyl dehydrogenase: lpdA; 2-oxoglutarate dehydrogenase E2 component (dihydrolipoamide succinyltransferase): odhB.
Indole <=> L-Tryptophan. L-Serine + Indole <=> L-Tryptophan + H2O (R00674, EC 4.2.1.20). Catalysed by tryptophan synthase alpha chain: trpA; tryptophan synthase beta chain: trpB.
Shikimate <=> 3-Dehydroshikimate. Shikimate + PQQ <=> 3-Dehydroshikimate + PQQH2 (R02415, EC 1.1.5.8). Catalysed by quinate dehydrogenase (quinone): K7B04_18075.
Urea <=> Urea-1-carboxylate. ATP + Urea + HCO3- <=> ADP + Orthophosphate + Urea-1-carboxylate (R00774, EC 6.3.4.6). Catalysed by urea/guanidine carboxylase: uca (K7B04_10495), uca (K7B04_17505).
Urea-1-carboxylate <=> CO2. Urea-1-carboxylate + H2O <=> 2 CO2 + 2 Ammonia (R00005, EC 3.5.1.54). Catalysed by allophanate hydrolase: atzF (K7B04_10490).
L-Arginine <=> Agmatine. L-Arginine <=> Agmatine + CO2 (R00566, EC 4.1.1.19). Catalysed by arginine decarboxylase: speA (K7B04_09070).
Agmatine <=> Putrescine. Agmatine + H2O <=> Putrescine + Urea (R01157, EC 3.5.3.11). Catalysed by agmatinase: speB (K7B04_09095).
Prephenate <=> 3-(4-Hydroxyphenyl)pyruvate. Prephenate + NAD+ <=> 3-(4-Hydroxyphenyl)pyruvate + CO2 + NADH + H+ (R01728, EC 1.3.1.12). Catalysed by chorismate mutase / prephenate dehydrogenase: tyrA.
Isocitrate <=> Oxalosuccinate. Isocitrate + NADP+ <=> Oxalosuccinate + NADPH + H+ (R01899, EC 1.1.1.42). Catalysed by isocitrate dehydrogenase: icd (K7B04_14905).
Oxalosuccinate <=> 2-Oxoglutarate. Oxalosuccinate <=> 2-Oxoglutarate + CO2 (R00268, EC 1.1.1.42). Catalysed by isocitrate dehydrogenase: icd.
(S)-Malate <=> Oxaloacetate. (S)-Malate + Quinone <=> Oxaloacetate + Hydroquinone (R00361, EC 1.1.5.4). Catalysed by malate dehydrogenase (quinone): mqo (K7B04_09485), mqo (K7B04_21740).
(S)-Malate <=> Fumarate. (S)-Malate <=> Fumarate + H2O (R01082, EC 4.2.1.2). Catalysed by fumarate hydratase D: fumD (K7B04_16240); fumarate hydratase, class I: K7B04_16795, K7B04_20295; fumarate hydratase, class II: fumC (K7B04_16805).
D-Glucose 1-phosphate <=> alpha-D-Glucose 6-phosphate (R00959, EC 5.4.2.2). Catalysed by phosphoglucomutase: pgm (K7B04_12325).
alpha-D-Glucose 6-phosphate <=> beta-D-Glucose 6-phosphate (R02739, EC 5.1.3.15, 5.3.1.9). Catalysed by glucose-6-phosphate 1-epimerase: K7B04_15425; glucose-6-phosphate isomerase: pgi (K7B04_03440).
beta-D-Glucose 6-phosphate <=> D-Glucono-1,5-lactone 6-phosphate. beta-D-Glucose 6-phosphate + NADP+ <=> D-Glucono-1,5-lactone 6-phosphate + NADPH + H+ (R02736, EC 1.1.1.363, 1.1.1.49). Catalysed by glucose-6-phosphate 1-dehydrogenase: zwf (K7B04_19645).
D-Glucono-1,5-lactone 6-phosphate <=> 6-Phospho-D-gluconate. D-Glucono-1,5-lactone 6-phosphate + H2O <=> 6-Phospho-D-gluconate (R02035, EC 3.1.1.31). Catalysed by 6-phosphogluconolactonase: K7B04_02350, pgl (K7B04_12640).
6-Phospho-D-gluconate <=> D-Ribulose 5-phosphate. 6-Phospho-D-gluconate + NADP+ <=> D-Ribulose 5-phosphate + CO2 + NADPH + H+ (R01528, EC 1.1.1.44). Catalysed by 6-phosphogluconate dehydrogenase: gndA (K7B04_20955).
6-Phospho-D-gluconate <=> D-Ribulose 5-phosphate. 6-Phospho-D-gluconate + NAD+ <=> D-Ribulose 5-phosphate + CO2 + NADH + H+ (R10221, EC 1.1.1.343). Catalysed by 6-phosphogluconate dehydrogenase: gndA.
beta-D-Glucose 6-phosphate <=> D-Glucono-1,5-lactone 6-phosphate. beta-D-Glucose 6-phosphate + NAD+ <=> D-Glucono-1,5-lactone 6-phosphate + NADH + H+ (R10907, EC 1.1.1.363). Catalysed by glucose-6-phosphate 1-dehydrogenase: zwf.
alpha-D-Glucose 6-phosphate <=> beta-D-Fructose 6-phosphate (R02740, EC 5.3.1.9). Catalysed by glucose-6-phosphate isomerase: pgi.
alpha-D-Glucose 6-phosphate <=> D-Fructose 6-phosphate (R13199, EC 5.3.1.9). Catalysed by glucose-6-phosphate isomerase: pgi.
D-Glucose 1-phosphate <=> D-Glucose 6-phosphate (R08639, EC 5.4.2.2). Catalysed by phosphoglucomutase: pgm.
D-Glucose 6-phosphate <=> D-Glucose. ATP + D-Glucose <=> ADP + D-Glucose 6-phosphate (R00299, EC 2.7.1.2). Catalysed by glucokinase: glk (K7B04_22605).
D-Gluconic acid <=> 6-Phospho-D-gluconate. ATP + D-Gluconic acid <=> ADP + 6-Phospho-D-gluconate (R01737, EC 2.7.1.12). Catalysed by gluconokinase: gntK (K7B04_06910).
D-Glucose <=> D-Glucono-1,5-lactone. D-Glucose + Ubiquinone <=> D-Glucono-1,5-lactone + Ubiquinol (R06620, EC 1.1.5.2). Catalysed by quinoprotein glucose dehydrogenase: K7B04_00790.
D-Glucose 6-phosphate <=> D-Fructose 6-phosphate (R00771, EC 5.3.1.9). Catalysed by glucose-6-phosphate isomerase: pgi.
1D-myo-Inositol 3-phosphate <=> myo-Inositol. 1D-myo-Inositol 3-phosphate + H2O <=> myo-Inositol + Orthophosphate (R01187, EC 3.1.3.25). Catalysed by myo-inositol-1(or 4)-monophosphatase: suhB (K7B04_23325).
Starch <=> D-Glucose 1-phosphate. Starch + Orthophosphate <=> Amylose + D-Glucose 1-phosphate (R02111, EC 2.4.1.1). Catalysed by glycogen phosphorylase: glgP (K7B04_06950), malP (K7B04_06980); 4-alpha-glucanotransferase: malQ (K7B04_06985).
Starch <=> Maltose + Dextrin. Starch <=> Dextrin + Maltose (R02112, EC 3.2.1.1). Catalysed by alpha-amylase: K7B04_06310, amyA (K7B04_16155).
Maltodextrin <=> Maltose. Maltodextrin + H2O <=> Maltose (R11262, EC 3.2.1.1). Catalysed by alpha-amylase: K7B04_06310, amyA.
L-Homoserine <=> O-Succinyl-L-homoserine. Succinyl-CoA + L-Homoserine <=> CoA + O-Succinyl-L-homoserine (R01777, EC 2.3.1.46). Catalysed by homoserine O-succinyltransferase/O-acetyltransferase: metA (K7B04_03525).
O-Succinyl-L-homoserine <=> Succinate + L-Cystathionine. O-Succinyl-L-homoserine + L-Cysteine <=> L-Cystathionine + Succinate (R03260, EC 2.5.1.48). Catalysed by cystathionine gamma-synthase: metB (K7B04_04430).
Succinate <=> Succinyl-CoA. ATP + Succinate + CoA <=> ADP + Orthophosphate + Succinyl-CoA (R00405, EC 6.2.1.5). Catalysed by succinyl-CoA synthetase alpha subunit: sucD (K7B04_12445); succinyl-CoA synthetase beta subunit: sucC (K7B04_12440).
Succinate <=> Fumarate. Quinone + Succinate <=> Hydroquinone + Fumarate (R02164, EC 1.3.5.1). Catalysed by succinate dehydrogenase flavoprotein subunit: sdhA (K7B04_12420); succinate dehydrogenase iron-sulfur subunit: sdhB (K7B04_12425); succinate dehydrogenase cytochrome b subunit: sdhC (K7B04_12410); succinate dehydrogenase membrane anchor subunit: sdhD (K7B04_12415); succinate dehydrogenase flavoprotein subunit: frdA (K7B04_02845); succinate dehydrogenase iron-sulfur subunit: K7B04_02850; succinate dehydrogenase subunit C: frdC (K7B04_02855); succinate dehydrogenase subunit D: frdD (K7B04_02860).
L-Threonine <=> Glycine. L-Threonine <=> Glycine + Acetaldehyde (R00751, EC 4.1.2.48). Catalysed by threonine aldolase: ltaE (K7B04_13230).
L-Threonine <=> 2-Oxobutanoate. L-Threonine <=> 2-Oxobutanoate + Ammonia (R00996, EC 4.3.1.19). Catalysed by threonine dehydratase: ilvA.
Penicillin <=> 6-Aminopenicillanate. Penicillin + H2O <=> Carboxylate + 6-Aminopenicillanate (R02170, EC 3.5.1.11). Catalysed by penicillin G amidase: K7B04_01935.
Fe-coproporphyrin III <=> Coproporphyrin III. Fe-coproporphyrin III + 2 H+ <=> Coproporphyrin III + Fe2+ (R11329, EC 4.99.1.9). Catalysed by protoporphyrin/coproporphyrin ferrochelatase: hemH.
Aminofructose 6-phosphate <=> Iminoerythrose 4-phosphate. Aminofructose 6-phosphate + D-Ribose 5-phosphate <=> Iminoerythrose 4-phosphate + Sedoheptulose 7-phosphate (R06590, EC 2.2.1.1). Catalysed by transketolase: tkt, K7B04_13425, K7B04_13430, K7B04_22180, K7B04_22185.
Cadaverine <=> 5-Aminopentanal. Cadaverine + H2O + Oxygen <=> 5-Aminopentanal + Ammonia + Hydrogen peroxide (R06740, EC 1.4.3.21). Catalysed by primary-amine oxidase: tynA.
AMP <=> ADP. ATP + AMP <=> 2 ADP (R00127, EC 2.7.4.3). Catalysed by adenylate kinase: adk (K7B04_11550).
IMP <=> 1-(5'-Phosphoribosyl)-5-formamido-4-imidazolecarboxamide. IMP + H2O <=> 1-(5'-Phosphoribosyl)-5-formamido-4-imidazolecarboxamide (R01127, EC 3.5.4.10). Catalysed by phosphoribosylaminoimidazolecarboxamide formyltransferase / IMP cyclohydrolase: purH (K7B04_03555).
IMP <=> Xanthosine 5'-phosphate. IMP + NAD+ + H2O <=> Xanthosine 5'-phosphate + NADH + H+ (R01130, EC 1.1.1.205). Catalysed by IMP dehydrogenase: guaB (K7B04_23130).
Xanthosine 5'-phosphate <=> Xanthine. Xanthosine 5'-phosphate + Diphosphate <=> Xanthine + 5-Phospho-alpha-D-ribose 1-diphosphate (R02142, EC 2.4.2.22, 2.4.2.8). Catalysed by hypoxanthine phosphoribosyltransferase: hpt (K7B04_00785), K7B04_16725; xanthine phosphoribosyltransferase: gpt (K7B04_00210).
Xanthosine 5'-phosphate <=> Xanthosine. Xanthosine 5'-phosphate + H2O <=> Xanthosine + Orthophosphate (R02719, EC 3.1.3.5). Catalysed by 5'-nucleotidase: K7B04_12260; 5'/3'-nucleotidase: surE (K7B04_10050), surE (K7B04_13825); 5'-nucleotidase / UDP-sugar diphosphatase: ushA (K7B04_11575).
Xanthosine <=> Xanthine. Xanthosine + Orthophosphate <=> Xanthine + alpha-D-Ribose 1-phosphate (R02297, EC 2.4.2.1). Catalysed by purine-nucleoside phosphorylase: xapA (K7B04_11715); purine-nucleoside phosphorylase: deoD (K7B04_01665); purine/pyrimidine-nucleoside phosphorylase: ppnP (K7B04_10905).
L-Asparagine <=> L-Aspartate. ATP + L-Aspartate + Ammonia <=> AMP + Diphosphate + L-Asparagine (R00483, EC 6.3.1.1). Catalysed by aspartate--ammonia ligase: asnA (K7B04_05070).
L-Asparagine <=> L-Aspartate. L-Asparagine + H2O <=> L-Aspartate + Ammonia (R00485, EC 3.5.1.1). Catalysed by L-asparaginase: ansA (K7B04_15475); L-asparaginase / beta-aspartyl-peptidase: iaaA (K7B04_12980).
Sulfate <=> Adenylyl sulfate. ATP + Sulfate <=> Diphosphate + Adenylyl sulfate (R00529, EC 2.7.7.4). Catalysed by sulfate adenylyltransferase subunit 1: cysN (K7B04_10015); sulfate adenylyltransferase subunit 2: cysD (K7B04_10010).
L-Asparagine <=> L-Aspartate. ATP + L-Aspartate + L-Glutamine + H2O <=> AMP + Diphosphate + L-Asparagine + L-Glutamate (R00578, EC 6.3.5.4). Catalysed by asparagine synthase (glutamine-hydrolysing): asnB (K7B04_12240).
N-Acetylornithine <=> L-Ornithine. N-Acetylornithine + H2O <=> Acetate + L-Ornithine (R00669, EC 3.5.1.16). Catalysed by acetylornithine deacetylase: argE (K7B04_04335).
(S)-Lactate <=> Pyruvate. (S)-Lactate + NAD+ <=> Pyruvate + NADH + H+ (R00703, EC 1.1.1.27). Catalysed by L-lactate dehydrogenase: K7B04_17720.
Ethanol <=> Acetaldehyde. Ethanol + NADP+ <=> Acetaldehyde + NADPH + H+ (R00746, EC 1.1.1.2). Catalysed by alcohol/geraniol dehydrogenase (NADP+): K7B04_02215.
Ethanol <=> Acetaldehyde. Ethanol + NAD+ <=> Acetaldehyde + NADH + H+ (R00754, EC 1.1.1.1). Catalysed by alcohol dehydrogenase: fucO (K7B04_04795); S-(hydroxymethyl)glutathione dehydrogenase / alcohol dehydrogenase: K7B04_18085; acetaldehyde dehydrogenase / alcohol dehydrogenase: adhE (K7B04_18460); alcohol dehydrogenase, propanol-preferring: adhP (K7B04_17365); alcohol dehydrogenase: yiaY (K7B04_06260).
5-Phosphoribosylamine <=> 5-Phospho-alpha-D-ribose 1-diphosphate. 5-Phosphoribosylamine + Diphosphate + L-Glutamate <=> L-Glutamine + 5-Phospho-alpha-D-ribose 1-diphosphate + H2O (R01072, EC 2.4.2.14). Catalysed by amidophosphoribosyltransferase: purF (K7B04_22290).
L-Leucine <=> 4-Methyl-2-oxopentanoate. L-Leucine + 2-Oxoglutarate <=> 4-Methyl-2-oxopentanoate + L-Glutamate (R01090, EC 2.6.1.42). Catalysed by branched-chain amino acid aminotransferase: K7B04_04215.
Butanoyl-CoA <=> Crotonoyl-CoA. Butanoyl-CoA + NAD+ <=> Crotonoyl-CoA + NADH + H+ (R01171, EC 1.3.1.44). Catalysed by enoyl-[acyl-carrier protein] reductase / trans-2-enoyl-CoA reductase (NAD+): K7B04_04160.
alpha-D-Glucose <=> beta-D-Glucose (R01602, EC 5.1.3.3). Catalysed by aldose 1-epimerase: galM (K7B04_12585).
beta-D-Glucose <=> beta-D-Glucose 6-phosphate. ATP + beta-D-Glucose <=> ADP + beta-D-Glucose 6-phosphate (R01600, EC 2.7.1.2). Catalysed by glucokinase: glk.
Apo-[acyl-carrier protein] <=> Acyl-carrier protein. CoA + Apo-[acyl-carrier protein] <=> Adenosine 3',5'-bisphosphate + Acyl-carrier protein (R01625, EC 2.7.8.7). Catalysed by holo-[acyl-carrier protein] synthase: acpS (K7B04_23485); enterobactin synthetase component D / holo-[acyl-carrier protein] synthase: entD.
alpha-D-Glucose <=> alpha-D-Glucose 6-phosphate. ATP + alpha-D-Glucose <=> ADP + alpha-D-Glucose 6-phosphate (R01786, EC 2.7.1.2). Catalysed by glucokinase: glk.
(S)-3-Hydroxybutanoyl-CoA <=> Acetoacetyl-CoA. (S)-3-Hydroxybutanoyl-CoA + NAD+ <=> Acetoacetyl-CoA + NADH + H+ (R01975, EC 1.1.1.35). Catalysed by 3-hydroxyacyl-CoA dehydrogenase / enoyl-CoA hydratase / 3-hydroxybutyryl-CoA epimerase: fadJ (K7B04_22405); 3-hydroxyacyl-CoA dehydrogenase / enoyl-CoA hydratase / 3-hydroxybutyryl-CoA epimerase / enoyl-CoA isomerase: fadB (K7B04_03780).
N-Acetylornithine <=> N-Acetyl-L-glutamate 5-semialdehyde. N-Acetylornithine + 2-Oxoglutarate <=> N-Acetyl-L-glutamate 5-semialdehyde + L-Glutamate (R02283, EC 2.6.1.11). Catalysed by acetylornithine/N-succinyldiaminopimelate aminotransferase: K7B04_07175.
Prunasin <=> Mandelonitrile. Prunasin + H2O <=> Mandelonitrile + D-Glucose (R02558, EC 3.2.1.21). Catalysed by beta-glucosidase: K7B04_15785, bglX.
Prunasin <=> Amygdalin. Prunasin + D-Glucose <=> Amygdalin + H2O (R02985, EC 3.2.1.21). Catalysed by beta-glucosidase: K7B04_15785, bglX.
(S)-3-Hydroxybutanoyl-CoA <=> Crotonoyl-CoA. (S)-3-Hydroxybutanoyl-CoA <=> Crotonoyl-CoA + H2O (R03026, EC 4.2.1.17). Catalysed by enoyl-CoA hydratase: K7B04_17180; 3-hydroxyacyl-CoA dehydrogenase / enoyl-CoA hydratase / 3-hydroxybutyryl-CoA epimerase: fadJ; 3-hydroxyacyl-CoA dehydrogenase / enoyl-CoA hydratase / 3-hydroxybutyryl-CoA epimerase / enoyl-CoA isomerase: fadB.
5-Phosphoribosylamine <=> 5'-Phosphoribosylglycinamide. ATP + 5-Phosphoribosylamine + Glycine <=> ADP + Orthophosphate + 5'-Phosphoribosylglycinamide (R04144, EC 6.3.4.13). Catalysed by phosphoribosylamine---glycine ligase: purD (K7B04_03560).
5'-Phosphoribosylglycinamide <=> 5'-Phosphoribosyl-N-formylglycinamide. 10-Formyltetrahydrofolate + 5'-Phosphoribosylglycinamide <=> Tetrahydrofolate + 5'-Phosphoribosyl-N-formylglycinamide (R04325, EC 2.1.2.2). Catalysed by phosphoribosylglycinamide formyltransferase 1: purN (K7B04_23080).
5'-Phosphoribosyl-N-formylglycinamide <=> 2-(Formamido)-N1-(5'-phosphoribosyl)acetamidine. ATP + 5'-Phosphoribosyl-N-formylglycinamide + L-Glutamine + H2O <=> ADP + Orthophosphate + 2-(Formamido)-N1-(5'-phosphoribosyl)acetamidine + L-Glutamate (R04463, EC 6.3.5.3). Catalysed by phosphoribosylformylglycinamidine synthase: purL (K7B04_23440).
2-(Formamido)-N1-(5'-phosphoribosyl)acetamidine <=> Aminoimidazole ribotide. ATP + 2-(Formamido)-N1-(5'-phosphoribosyl)acetamidine <=> ADP + Orthophosphate + Aminoimidazole ribotide (R04208, EC 6.3.3.1). Catalysed by phosphoribosylformylglycinamidine cyclo-ligase: purM (K7B04_23075).
Aminoimidazole ribotide <=> 5-Carboxyamino-1-(5-phospho-D-ribosyl)imidazole. ATP + Aminoimidazole ribotide + HCO3- <=> ADP + Orthophosphate + 5-Carboxyamino-1-(5-phospho-D-ribosyl)imidazole (R07404, EC 6.3.4.18). Catalysed by 5-(carboxyamino)imidazole ribonucleotide synthase: purK (K7B04_11680).
5-Carboxyamino-1-(5-phospho-D-ribosyl)imidazole <=> 1-(5-Phospho-D-ribosyl)-5-amino-4-imidazolecarboxylate (R07405, EC 5.4.99.18). Catalysed by 5-(carboxyamino)imidazole ribonucleotide mutase: purE (K7B04_11685).
1-(5-Phospho-D-ribosyl)-5-amino-4-imidazolecarboxylate <=> 1-(5'-Phosphoribosyl)-5-amino-4-(N-succinocarboxamide)-imidazole. ATP + 1-(5-Phospho-D-ribosyl)-5-amino-4-imidazolecarboxylate + L-Aspartate <=> ADP + Orthophosphate + 1-(5'-Phosphoribosyl)-5-amino-4-(N-succinocarboxamide)-imidazole (R04591, EC 6.3.2.6). Catalysed by phosphoribosylaminoimidazole-succinocarboxamide synthase: K7B04_22925.
1-(5'-Phosphoribosyl)-5-amino-4-(N-succinocarboxamide)-imidazole <=> 1-(5'-Phosphoribosyl)-5-amino-4-imidazolecarboxamide. 1-(5'-Phosphoribosyl)-5-amino-4-(N-succinocarboxamide)-imidazole <=> Fumarate + 1-(5'-Phosphoribosyl)-5-amino-4-imidazolecarboxamide (R04559, EC 4.3.2.2). Catalysed by adenylosuccinate lyase: purB (K7B04_14845).
1-(5'-Phosphoribosyl)-5-amino-4-imidazolecarboxamide <=> 1-(5'-Phosphoribosyl)-5-formamido-4-imidazolecarboxamide. 10-Formyltetrahydrofolate + 1-(5'-Phosphoribosyl)-5-amino-4-imidazolecarboxamide <=> Tetrahydrofolate + 1-(5'-Phosphoribosyl)-5-formamido-4-imidazolecarboxamide (R04560, EC 2.1.2.3). Catalysed by phosphoribosylaminoimidazolecarboxamide formyltransferase / IMP cyclohydrolase: purH.
5'-Phosphoribosylglycinamide <=> 5'-Phosphoribosyl-N-formylglycinamide. Formate + ATP + 5'-Phosphoribosylglycinamide <=> ADP + Orthophosphate + 5'-Phosphoribosyl-N-formylglycinamide (R06974, EC 6.3.1.21). Catalysed by phosphoribosylglycinamide formyltransferase 2: purT (K7B04_19630).
(2S,3S)-3-Hydroxy-2-methylbutanoyl-CoA <=> 2-Methylacetoacetyl-CoA. (2S,3S)-3-Hydroxy-2-methylbutanoyl-CoA + NAD+ <=> 2-Methylacetoacetyl-CoA + NADH + H+ (R04203, EC 1.1.1.35). Catalysed by 3-hydroxyacyl-CoA dehydrogenase / enoyl-CoA hydratase / 3-hydroxybutyryl-CoA epimerase: fadJ; 3-hydroxyacyl-CoA dehydrogenase / enoyl-CoA hydratase / 3-hydroxybutyryl-CoA epimerase / enoyl-CoA isomerase: fadB.
(2S,3S)-3-Hydroxy-2-methylbutanoyl-CoA <=> 2-Methylbut-2-enoyl-CoA. (2S,3S)-3-Hydroxy-2-methylbutanoyl-CoA <=> 2-Methylbut-2-enoyl-CoA + H2O (R04204, EC 4.2.1.17). Catalysed by enoyl-CoA hydratase: K7B04_17180; 3-hydroxyacyl-CoA dehydrogenase / enoyl-CoA hydratase / 3-hydroxybutyryl-CoA epimerase: fadJ; 3-hydroxyacyl-CoA dehydrogenase / enoyl-CoA hydratase / 3-hydroxybutyryl-CoA epimerase / enoyl-CoA isomerase: fadB.
2-Octaprenyl-6-methoxy-1,4-benzoquinone <=> 2-Octaprenyl-3-methyl-6-methoxy-1,4-benzoquinone. 2-Octaprenyl-6-methoxy-1,4-benzoquinone + S-Adenosyl-L-methionine <=> 2-Octaprenyl-3-methyl-6-methoxy-1,4-benzoquinone + S-Adenosyl-L-homocysteine (R04990). Catalysed by demethylmenaquinone methyltransferase / 2-methoxy-6-polyprenyl-1,4-benzoquinol methylase: ubiE.
2-Octaprenyl-3-methyl-5-hydroxy-6-methoxy-1,4-benzoquinone <=> Ubiquinone-8. 2-Octaprenyl-3-methyl-5-hydroxy-6-methoxy-1,4-benzoquinone + S-Adenosyl-L-methionine <=> Ubiquinone-8 + S-Adenosyl-L-homocysteine (R05614, EC 2.1.1.64). Catalysed by 2-polyprenyl-6-hydroxyphenyl methylase / 3-demethylubiquinone-9 3-methyltransferase: ubiG.
Links Sinigrin and Sinigrin-6-phosphate. Sinigrin + Protein N(pi)-phospho-L-histidine <=> Sinigrin-6-phosphate + Protein histidine (R13791, EC 2.7.1.-). Catalysed by beta-glucoside PTS system EIICBA component: bglF (K7B04_21425), K7B04_23565.
UDP-glucose <=> D-Glucose 1-phosphate. UTP + D-Glucose 1-phosphate <=> Diphosphate + UDP-glucose (R00289, EC 2.7.7.9). Catalysed by UTP--glucose-1-phosphate uridylyltransferase: galU (K7B04_18475), galF (K7B04_20985).
D-Fructose <=> D-Fructose 6-phosphate. ATP + D-Fructose <=> ADP + D-Fructose 6-phosphate (R00760, EC 2.7.1.4). Catalysed by fructokinase: K7B04_01095, K7B04_04440, mak (K7B04_10915), K7B04_20305.
Sucrose <=> D-Fructose. Sucrose + H2O <=> D-Fructose + D-Glucose (R00801, EC 3.2.1.20, 3.2.1.26). Catalysed by alpha-glucosidase: malZ (K7B04_10950), K7B04_12930; beta-fructofuranosidase: K7B04_01085, K7B04_04445.
Enzyme N6-(dihydrolipoyl)lysine + NAD+ <=> Enzyme N6-(lipoyl)lysine + NADH + H+ (R07618, EC 1.8.1.4). Catalysed by dihydrolipoyl dehydrogenase: lpdA.
Sinigrin-6-phosphate + H2O <=> Allyl isothiocyanate + Sulfate + D-Glucose 6-phosphate (R13792, EC 3.2.1.86). Catalysed by 6-phospho-beta-glucosidase: K7B04_03875, K7B04_05395, K7B04_05550, bglA (K7B04_09235), K7B04_09595, K7B04_12910, ascB (K7B04_21420), K7B04_23065, K7B04_24310.

Other genes on the map
glpE (K7B04_06960): thiosulfate sulfurtransferase GlpE [K02439; EC 2.8.1.1]
plsX (K7B04_14650): phosphate acyltransferase PlsX [K03621; EC 2.3.1.274]
K7B04_08105: SCP2 domain-containing protein [K24843]

Name of this pathway: Biosynthesis of secondary metabolites - Kluyvera sp. CRP
KEGG pathway klu01110

Modules complete in this genome
Valine/isoleucine biosynthesis, pyruvate => valine / 2-oxobutanoate => isoleucine (M00019)
Cysteine biosynthesis, serine => cysteine (M00021)
Shikimate pathway, phosphoenolpyruvate + erythrose-4P => chorismate (M00022)
Tryptophan biosynthesis, chorismate => tryptophan (M00023)
Phenylalanine biosynthesis, chorismate => phenylpyruvate => phenylalanine (M00024)
Riboflavin biosynthesis, plants and bacteria, GTP => riboflavin/FMN/FAD (M00125)
C10-C20 isoprenoid biosynthesis, bacteria (M00364)
Histidine biosynthesis, PRPP => histidine (M00026)
Glyoxylate cycle (M00012)
Menaquinone biosynthesis, chorismate (+ polyprenyl-PP) => menaquinol (M00116)
Ubiquinone biosynthesis, prokaryotes, chorismate (+ polyprenyl-PP) => ubiquinol (M00117)
Pantothenate biosynthesis, valine/L-aspartate => pantothenate (M00119)
Threonine biosynthesis, aspartate => homoserine => threonine (M00018)
Heme biosynthesis, plants and bacteria, glutamate => heme (M00121)
C5 isoprenoid biosynthesis, non-mevalonate pathway (M00096)
Leucine biosynthesis, 2-oxoisovalerate => 2-oxoisocaproate (M00432)
Siroheme biosynthesis, glutamyl-tRNA => siroheme (M00846)
Ubiquinone biosynthesis, O2-independent, prokaryotes, chorismate (+ polyprenyl-PP) => ubiquinol (M00989)

Related pathways
Glycolysis / Gluconeogenesis; Citrate cycle (TCA cycle); Pentose phosphate pathway; Ascorbate and aldarate metabolism; Mycolic acid biosynthesis; Ubiquinone and other terpenoid-quinone biosynthesis; Arginine biosynthesis; Purine metabolism; Alanine, aspartate and glutamate metabolism; Glycine, serine and threonine metabolism; Monobactam biosynthesis; Cysteine and methionine metabolism; Valine, leucine and isoleucine degradation; Valine, leucine and isoleucine biosynthesis; Lysine biosynthesis; Carbapenem biosynthesis; Histidine metabolism; Tryptophan metabolism; Phenylalanine, tyrosine and tryptophan biosynthesis; Novobiocin biosynthesis; Phosphonate and phosphinate metabolism; Cyanoamino acid metabolism; Starch and sucrose metabolism; Streptomycin biosynthesis; Polyketide sugar unit biosynthesis; Acarbose and validamycin biosynthesis; Glycerophospholipid metabolism; alpha-Linolenic acid metabolism; Glyoxylate and dicarboxylate metabolism; Butanoate metabolism; Riboflavin metabolism; Pantothenate and CoA biosynthesis; Porphyrin metabolism; Terpenoid backbone biosynthesis; Biosynthesis of various plant secondary metabolites; Biosynthesis of siderophore group nonribosomal peptides
